ecYeastGEM_Std (SysBioChalmers/workshops): Glycerolipid metabolism (part 6 of 7)
Organism: Saccharomyces cerevisiae S288C
731 reactions and 29 genes.

reaction | equation | compartment | EC | gene rule | PMID
r_2323No1: dihydroxyacetone phosphate acyltransferase (18:1), lipid particle (No1) | dihydroxyacetone phosphate [lipid particle] + oleoyl-CoA [lipid particle] + 0.0030259 prot_P36148 [cytoplasm] -> CoA [lipid particle] + acylglycerone phosphate (18:1) [lipid particle] | several | - | GPT2 | -
r_3224No1: DGPP phosphatase (1-16:0, 2-16:1), vacuolar membrane (No1) | H2O [vacuolar membrane] + 1,2-diacylglycerol 3-diphosphate (1-16:0, 2-16:1) [vacuolar membrane] + 2.8735e-06 prot_Q05521 [cytoplasm] -> phosphatidate (1-16:0, 2-16:1) [vacuolar membrane] + phosphate [vacuolar membrane] + H+ [vacuolar membrane] | several | - | DPP1 | -
r_2352No1: PA phosphatase (1-16:0, 2-16:1), vacuolar membrane (No1) | phosphatidate (1-16:0, 2-16:1) [vacuolar membrane] + H2O [vacuolar membrane] + 2.8735e-06 prot_Q05521 [cytoplasm] -> phosphate [vacuolar membrane] + diglyceride (1-16:0, 2-16:1) [vacuolar membrane] | several | - | DPP1 | -
r_3225No1: DGPP phosphatase (1-16:1, 2-16:1), vacuolar membrane (No1) | H2O [vacuolar membrane] + 1,2-diacylglycerol 3-diphosphate (1-16:1, 2-16:1) [vacuolar membrane] + 2.8735e-06 prot_Q05521 [cytoplasm] -> phosphate [vacuolar membrane] + phosphatidate (1-16:1, 2-16:1) [vacuolar membrane] + H+ [vacuolar membrane] | several | - | DPP1 | -
r_2354No1: PA phosphatase (1-16:1, 2-16:1), vacuolar membrane (No1) | H2O [vacuolar membrane] + phosphatidate (1-16:1, 2-16:1) [vacuolar membrane] + 2.8735e-06 prot_Q05521 [cytoplasm] -> phosphate [vacuolar membrane] + diglyceride (1-16:1, 2-16:1) [vacuolar membrane] | several | - | DPP1 | -
r_3226No1: DGPP phosphatase (1-18:0, 2-16:1), vacuolar membrane (No1) | H2O [vacuolar membrane] + 1,2-diacylglycerol 3-diphosphate (1-18:0, 2-16:1) [vacuolar membrane] + 2.8735e-06 prot_Q05521 [cytoplasm] -> phosphate [vacuolar membrane] + phosphatidate (1-18:0, 2-16:1) [vacuolar membrane] + H+ [vacuolar membrane] | several | - | DPP1 | -
r_2356No1: PA phosphatase (1-18:0, 2-16:1), vacuolar membrane (No1) | H2O [vacuolar membrane] + phosphatidate (1-18:0, 2-16:1) [vacuolar membrane] + 2.8735e-06 prot_Q05521 [cytoplasm] -> phosphate [vacuolar membrane] + diglyceride (1-18:0, 2-16:1) [vacuolar membrane] | several | - | DPP1 | -
r_3227No1: DGPP phosphatase (1-18:1, 2-16:1), vacuolar membrane (No1) | H2O [vacuolar membrane] + 1,2-diacylglycerol 3-diphosphate (1-18:1, 2-16:1) [vacuolar membrane] + 2.8735e-06 prot_Q05521 [cytoplasm] -> phosphate [vacuolar membrane] + phosphatidate (1-18:1, 2-16:1) [vacuolar membrane] + H+ [vacuolar membrane] | several | - | DPP1 | -
r_2358No1: PA phosphatase (1-18:1, 2-16:1), vacuolar membrane (No1) | H2O [vacuolar membrane] + phosphatidate (1-18:1, 2-16:1) [vacuolar membrane] + 2.8735e-06 prot_Q05521 [cytoplasm] -> phosphate [vacuolar membrane] + diglyceride (1-18:1, 2-16:1) [vacuolar membrane] | several | - | DPP1 | -
r_3228No1: DGPP phosphatase (1-16:0, 2-18:1), vacuolar membrane (No1) | H2O [vacuolar membrane] + 1,2-diacylglycerol 3-diphosphate (1-16:0, 2-18:1) [vacuolar membrane] + 2.8735e-06 prot_Q05521 [cytoplasm] -> phosphate [vacuolar membrane] + phosphatidate (1-16:0, 2-18:1) [vacuolar membrane] + H+ [vacuolar membrane] | several | - | DPP1 | -
r_2353No1: PA phosphatase (1-16:0, 2-18:1), vacuolar membrane (No1) | H2O [vacuolar membrane] + phosphatidate (1-16:0, 2-18:1) [vacuolar membrane] + 2.8735e-06 prot_Q05521 [cytoplasm] -> phosphate [vacuolar membrane] + diglyceride (1-16:0, 2-18:1) [vacuolar membrane] | several | - | DPP1 | -
r_3229No1: DGPP phosphatase (1-16:1, 2-18:1), vacuolar membrane (No1) | H2O [vacuolar membrane] + 1,2-diacylglycerol 3-diphosphate (1-16:1, 2-18:1) [vacuolar membrane] + 2.8735e-06 prot_Q05521 [cytoplasm] -> phosphate [vacuolar membrane] + phosphatidate (1-16:1, 2-18:1) [vacuolar membrane] + H+ [vacuolar membrane] | several | - | DPP1 | -
r_2355No1: PA phosphatase (1-16:1, 2-18:1), vacuolar membrane (No1) | H2O [vacuolar membrane] + phosphatidate (1-16:1, 2-18:1) [vacuolar membrane] + 2.8735e-06 prot_Q05521 [cytoplasm] -> phosphate [vacuolar membrane] + diglyceride (1-16:1, 2-18:1) [vacuolar membrane] | several | - | DPP1 | -
r_3230No1: DGPP phosphatase (1-18:0, 2-18:1), vacuolar membrane (No1) | H2O [vacuolar membrane] + 1,2-diacylglycerol 3-diphosphate (1-18:0, 2-18:1) [vacuolar membrane] + 2.8735e-06 prot_Q05521 [cytoplasm] -> phosphate [vacuolar membrane] + phosphatidate (1-18:0, 2-18:1) [vacuolar membrane] + H+ [vacuolar membrane] | several | - | DPP1 | -
r_2357No1: PA phosphatase (1-18:0, 2-18:1), vacuolar membrane (No1) | H2O [vacuolar membrane] + phosphatidate (1-18:0, 2-18:1) [vacuolar membrane] + 2.8735e-06 prot_Q05521 [cytoplasm] -> phosphate [vacuolar membrane] + diglyceride (1-18:0, 2-18:1) [vacuolar membrane] | several | - | DPP1 | -
r_3231No1: DGPP phosphatase (1-18:1, 2-18:1), vacuolar membrane (No1) | H2O [vacuolar membrane] + 1,2-diacylglycerol 3-diphosphate (1-18:1, 2-18:1) [vacuolar membrane] + 2.8735e-06 prot_Q05521 [cytoplasm] -> phosphate [vacuolar membrane] + phosphatidate (1-18:1, 2-18:1) [vacuolar membrane] + H+ [vacuolar membrane] | several | - | DPP1 | -
r_2359No1: PA phosphatase (1-18:1, 2-18:1), vacuolar membrane (No1) | H2O [vacuolar membrane] + phosphatidate (1-18:1, 2-18:1) [vacuolar membrane] + 2.8735e-06 prot_Q05521 [cytoplasm] -> phosphate [vacuolar membrane] + diglyceride (1-18:1, 2-18:1) [vacuolar membrane] | several | - | DPP1 | -
r_3244No1: lysoPA phosphatase (16:0), vacuolar membrane (No1) | H2O [vacuolar membrane] + 1-acyl-sn-glycerol 3-phosphate (16:0) [vacuolar membrane] + 2.8735e-06 prot_Q05521 [cytoplasm] -> phosphate [vacuolar membrane] + 1-monoglyceride (16:0) [vacuolar membrane] | several | - | DPP1 | -
r_3245No1: lysoPA phosphatase (16:1), vacuolar membrane (No1) | H2O [vacuolar membrane] + 1-acyl-sn-glycerol 3-phosphate (16:1) [vacuolar membrane] + 2.8735e-06 prot_Q05521 [cytoplasm] -> phosphate [vacuolar membrane] + 1-monoglyceride (16:1) [vacuolar membrane] | several | - | DPP1 | -
r_3246No1: lysoPA phosphatase (18:0), vacuolar membrane (No1) | H2O [vacuolar membrane] + 1-acyl-sn-glycerol 3-phosphate (18:0) [vacuolar membrane] + 2.8735e-06 prot_Q05521 [cytoplasm] -> phosphate [vacuolar membrane] + 1-monoglyceride (18:0) [vacuolar membrane] | several | - | DPP1 | -
r_3247No1: lysoPA phosphatase (18:1), vacuolar membrane (No1) | H2O [vacuolar membrane] + 1-acyl-sn-glycerol 3-phosphate (18:1) [vacuolar membrane] + 2.8735e-06 prot_Q05521 [cytoplasm] -> phosphate [vacuolar membrane] + 1-monoglyceride (18:1) [vacuolar membrane] | several | - | DPP1 | -
r_3304No1: DAG lipase (1-16:0, 2-18:1), mitochondrion (No1) | H2O [mitochondrion] + diglyceride (1-16:0, 2-18:1) [mitochondrion] + 2.2584e-05 prot_P54857 [cytoplasm] -> H+ [mitochondrion] + 1-monoglyceride (16:0) [mitochondrion] + oleate [mitochondrion] | several | - | TGL2 | -
r_3305No1: DAG lipase (1-16:1, 2-18:1), mitochondrion (No1) | H2O [mitochondrion] + diglyceride (1-16:1, 2-18:1) [mitochondrion] + 2.2584e-05 prot_P54857 [cytoplasm] -> H+ [mitochondrion] + oleate [mitochondrion] + 1-monoglyceride (16:1) [mitochondrion] | several | - | TGL2 | -
r_3306No1: DAG lipase (1-18:0, 2-18:1), mitochondrion (No1) | H2O [mitochondrion] + diglyceride (1-18:0, 2-18:1) [mitochondrion] + 2.2584e-05 prot_P54857 [cytoplasm] -> H+ [mitochondrion] + oleate [mitochondrion] + 1-monoglyceride (18:0) [mitochondrion] | several | - | TGL2 | -
r_3307No1: DAG lipase (1-18:1, 2-18:1), mitochondrion (No1) | H2O [mitochondrion] + diglyceride (1-18:1, 2-18:1) [mitochondrion] + 2.2584e-05 prot_P54857 [cytoplasm] -> H+ [mitochondrion] + oleate [mitochondrion] + 1-monoglyceride (18:1) [mitochondrion] | several | - | TGL2 | -
r_3316No1: PC phospholipase A2 (1-16:0, 2-16:1), lipid particle (No1) | H2O [lipid particle] + phosphatidylcholine (1-16:0, 2-16:1) [lipid particle] + 2.2584e-05 prot_P36165 [cytoplasm] -> H+ [lipid particle] + palmitoleate [lipid particle] + 1-acylglycerophosphocholine (16:0) [lipid particle] | several | - | TGL4 | -
r_3317No1: PC phospholipase A2 (1-16:1, 2-16:1), lipid particle (No1) | H2O [lipid particle] + phosphatidylcholine (1-16:1, 2-16:1) [lipid particle] + 2.2584e-05 prot_P36165 [cytoplasm] -> H+ [lipid particle] + palmitoleate [lipid particle] + 1-acylglycerophosphocholine (16:1) [lipid particle] | several | - | TGL4 | -
r_3318No1: PC phospholipase A2 (1-18:0, 2-16:1), lipid particle (No1) | H2O [lipid particle] + phosphatidylcholine (1-18:0, 2-16:1) [lipid particle] + 2.2584e-05 prot_P36165 [cytoplasm] -> H+ [lipid particle] + palmitoleate [lipid particle] + 1-acylglycerophosphocholine (18:0) [lipid particle] | several | - | TGL4 | -
r_3319No1: PC phospholipase A2 (1-18:1, 2-16:1), lipid particle (No1) | H2O [lipid particle] + phosphatidylcholine (1-18:1, 2-16:1) [lipid particle] + 2.2584e-05 prot_P36165 [cytoplasm] -> H+ [lipid particle] + palmitoleate [lipid particle] + 1-acylglycerophosphocholine (18:1) [lipid particle] | several | - | TGL4 | -
r_3320No1: PC phospholipase A2 (1-16:0, 2-18:1), lipid particle (No1) | H2O [lipid particle] + phosphatidylcholine (1-16:0, 2-18:1) [lipid particle] + 2.2584e-05 prot_P36165 [cytoplasm] -> H+ [lipid particle] + oleate [lipid particle] + 1-acylglycerophosphocholine (16:0) [lipid particle] | several | - | TGL4 | -
r_3321No1: PC phospholipase A2 (1-16:1, 2-18:1), lipid particle (No1) | H2O [lipid particle] + phosphatidylcholine (1-16:1, 2-18:1) [lipid particle] + 2.2584e-05 prot_P36165 [cytoplasm] -> H+ [lipid particle] + oleate [lipid particle] + 1-acylglycerophosphocholine (16:1) [lipid particle] | several | - | TGL4 | -
r_3322No1: PC phospholipase A2 (1-18:0, 2-18:1), lipid particle (No1) | H2O [lipid particle] + phosphatidylcholine (1-18:0, 2-18:1) [lipid particle] + 2.2584e-05 prot_P36165 [cytoplasm] -> H+ [lipid particle] + oleate [lipid particle] + 1-acylglycerophosphocholine (18:0) [lipid particle] | several | - | TGL4 | -
r_3323No1: PC phospholipase A2 (1-18:1, 2-18:1), lipid particle (No1) | H2O [lipid particle] + phosphatidylcholine (1-18:1, 2-18:1) [lipid particle] + 2.2584e-05 prot_P36165 [cytoplasm] -> H+ [lipid particle] + oleate [lipid particle] + 1-acylglycerophosphocholine (18:1) [lipid particle] | several | - | TGL4 | -
r_3324No1: PE phospholipase A2 (1-16:0, 2-16:1), lipid particle (No1) | H2O [lipid particle] + phosphatidylethanolamine (1-16:0, 2-16:1) [lipid particle] + 2.2584e-05 prot_P36165 [cytoplasm] -> H+ [lipid particle] + palmitoleate [lipid particle] + 1-acylglycerophosphoethanolamine (16:0) [lipid particle] | several | - | TGL4 | -
r_3312No1: lysoPE (1-16:0) oleoyl-CoA acyltransferase, lipid particle (No1) | oleoyl-CoA [lipid particle] + 1-acylglycerophosphoethanolamine (16:0) [lipid particle] + 2.2584e-05 prot_P40308 [cytoplasm] -> CoA [lipid particle] + phosphatidylethanolamine (1-16:0, 2-18:1) [lipid particle] | several | - | TGL3 | -
r_3328No1: PE phospholipase A2 (1-16:0, 2-18:1), lipid particle (No1) | H2O [lipid particle] + phosphatidylethanolamine (1-16:0, 2-18:1) [lipid particle] + 2.2584e-05 prot_P36165 [cytoplasm] -> H+ [lipid particle] + oleate [lipid particle] + 1-acylglycerophosphoethanolamine (16:0) [lipid particle] | several | - | TGL4 | -
r_3325No1: PE phospholipase A2 (1-16:1, 2-16:1), lipid particle (No1) | H2O [lipid particle] + phosphatidylethanolamine (1-16:1, 2-16:1) [lipid particle] + 2.2584e-05 prot_P36165 [cytoplasm] -> H+ [lipid particle] + palmitoleate [lipid particle] + 1-acylglycerophosphoethanolamine (16:1) [lipid particle] | several | - | TGL4 | -
r_3313No1: lysoPE (1-16:1) oleoyl-CoA acyltransferase, lipid particle (No1) | oleoyl-CoA [lipid particle] + 1-acylglycerophosphoethanolamine (16:1) [lipid particle] + 2.2584e-05 prot_P40308 [cytoplasm] -> CoA [lipid particle] + phosphatidylethanolamine (1-16:1, 2-18:1) [lipid particle] | several | - | TGL3 | -
r_3329No1: PE phospholipase A2 (1-16:1, 2-18:1), lipid particle (No1) | H2O [lipid particle] + phosphatidylethanolamine (1-16:1, 2-18:1) [lipid particle] + 2.2584e-05 prot_P36165 [cytoplasm] -> H+ [lipid particle] + oleate [lipid particle] + 1-acylglycerophosphoethanolamine (16:1) [lipid particle] | several | - | TGL4 | -
r_3326No1: PE phospholipase A2 (1-18:0, 2-16:1), lipid particle (No1) | H2O [lipid particle] + phosphatidylethanolamine (1-18:0, 2-16:1) [lipid particle] + 2.2584e-05 prot_P36165 [cytoplasm] -> H+ [lipid particle] + palmitoleate [lipid particle] + 1-acylglycerophosphoethanolamine (18:0) [lipid particle] | several | - | TGL4 | -
r_3314No1: lysoPE (1-18:0) oleoyl-CoA acyltransferase, lipid particle (No1) | oleoyl-CoA [lipid particle] + 1-acylglycerophosphoethanolamine (18:0) [lipid particle] + 2.2584e-05 prot_P40308 [cytoplasm] -> CoA [lipid particle] + phosphatidylethanolamine (1-18:0, 2-18:1) [lipid particle] | several | - | TGL3 | -
r_3330No1: PE phospholipase A2 (1-18:0, 2-18:1), lipid particle (No1) | H2O [lipid particle] + phosphatidylethanolamine (1-18:0, 2-18:1) [lipid particle] + 2.2584e-05 prot_P36165 [cytoplasm] -> H+ [lipid particle] + oleate [lipid particle] + 1-acylglycerophosphoethanolamine (18:0) [lipid particle] | several | - | TGL4 | -
r_3327No1: PE phospholipase A2 (1-18:1, 2-16:1), lipid particle (No1) | H2O [lipid particle] + phosphatidylethanolamine (1-18:1, 2-16:1) [lipid particle] + 2.2584e-05 prot_P36165 [cytoplasm] -> H+ [lipid particle] + palmitoleate [lipid particle] + 1-acylglycerophosphoethanolamine (18:1) [lipid particle] | several | - | TGL4 | -
r_3315No1: lysoPE (1-18:1) oleoyl-CoA acyltransferase, lipid particle (No1) | oleoyl-CoA [lipid particle] + 1-acylglycerophosphoethanolamine (18:1) [lipid particle] + 2.2584e-05 prot_P40308 [cytoplasm] -> CoA [lipid particle] + phosphatidylethanolamine (1-18:1, 2-18:1) [lipid particle] | several | - | TGL3 | -
r_3331No1: PE phospholipase A2 (1-18:1, 2-18:1), lipid particle (No1) | H2O [lipid particle] + phosphatidylethanolamine (1-18:1, 2-18:1) [lipid particle] + 2.2584e-05 prot_P36165 [cytoplasm] -> H+ [lipid particle] + oleate [lipid particle] + 1-acylglycerophosphoethanolamine (18:1) [lipid particle] | several | - | TGL4 | -
r_0488No1: glycerol kinase (No1) | ATP + glycerol + 1.6633e-07 prot_P32190 -> ADP + glycerol 3-phosphate + H+ | cytoplasm | - | GUT1 | -
arm_r_0489: glycerol-3-phosphatase (arm) | glycerol 3-phosphate + H2O -> pmet_r_0489 | cytoplasm | - | GPP2 or GPP1 | -
r_0489No1: glycerol-3-phosphatase (No1) | pmet_r_0489 + 2.489e-05 prot_P40106 -> glycerol + phosphate | cytoplasm | - | GPP2 | -
r_0489No2: glycerol-3-phosphatase (No2) | pmet_r_0489 + 2.489e-05 prot_P41277 -> glycerol + phosphate | cytoplasm | - | GPP1 | -
r_2400No1: diacylglycerol acyltransferase (1-16:0, 2-16:1, 3-16:0), lipid particle (No1) | palmitoyl-CoA [lipid particle] + diglyceride (1-16:0, 2-16:1) [lipid particle] + 0.00030193 prot_Q08650 [cytoplasm] -> CoA [lipid particle] + triglyceride (1-16:0, 2-16:1, 3-16:0) [lipid particle] | several | - | DGA1 | -
arm_r_3264: TAG lipase (1-16:0, 2-16:1, 3-16:0), lipid particle (arm) | triglyceride (1-16:0, 2-16:1, 3-16:0) + H2O -> pmet_r_3264 | lipid particle | - | LDH1 or TGL4 or TGL3 or TGL5 or ATG15 | -
r_3264No1: TAG lipase (1-16:0, 2-16:1, 3-16:0), lipid particle (No1) | pmet_r_3264 [lipid particle] + 2.2584e-05 prot_P38139 [cytoplasm] -> H+ [lipid particle] + palmitate [lipid particle] + diglyceride (1-16:0, 2-16:1) [lipid particle] | several | - | LDH1 | -
r_2408No1: diacylglycerol acyltransferase (1-16:0, 2-16:1, 3-16:1), lipid particle (No1) | palmitoleoyl-CoA(4-) [lipid particle] + diglyceride (1-16:0, 2-16:1) [lipid particle] + 0.00030193 prot_Q08650 [cytoplasm] -> CoA [lipid particle] + triglyceride (1-16:0, 2-16:1, 3-16:1) [lipid particle] | several | - | DGA1 | -
arm_r_3265: TAG lipase (1-16:0, 2-16:1, 3-16:1), lipid particle (arm) | triglyceride (1-16:0, 2-16:1, 3-16:1) + H2O -> pmet_r_3265 | lipid particle | - | LDH1 or TGL4 or TGL3 or TGL5 | -
r_3265No1: TAG lipase (1-16:0, 2-16:1, 3-16:1), lipid particle (No1) | 2.2584e-05 prot_P38139 [cytoplasm] + pmet_r_3265 [lipid particle] -> H+ [lipid particle] + palmitoleate [lipid particle] + diglyceride (1-16:0, 2-16:1) [lipid particle] | several | - | LDH1 | -
r_2416No1: diacylglycerol acyltransferase (1-16:0, 2-16:1, 3-18:0), lipid particle (No1) | stearoyl-CoA [lipid particle] + diglyceride (1-16:0, 2-16:1) [lipid particle] + 0.00030193 prot_Q08650 [cytoplasm] -> CoA [lipid particle] + triglyceride (1-16:0, 2-16:1, 3-18:0) [lipid particle] | several | - | DGA1 | -
arm_r_3266: TAG lipase (1-16:0, 2-16:1, 3-18:0), lipid particle (arm) | triglyceride (1-16:0, 2-16:1, 3-18:0) + H2O -> pmet_r_3266 | lipid particle | - | LDH1 or TGL4 or TGL3 or TGL5 | -
r_3266No1: TAG lipase (1-16:0, 2-16:1, 3-18:0), lipid particle (No1) | 2.2584e-05 prot_P38139 [cytoplasm] + pmet_r_3266 [lipid particle] -> H+ [lipid particle] + stearate [lipid particle] + diglyceride (1-16:0, 2-16:1) [lipid particle] | several | - | LDH1 | -
r_2424No1: diacylglycerol acyltransferase (1-16:0, 2-16:1, 3-18:1), lipid particle (No1) | oleoyl-CoA [lipid particle] + diglyceride (1-16:0, 2-16:1) [lipid particle] + 0.00030193 prot_Q08650 [cytoplasm] -> CoA [lipid particle] + triglyceride (1-16:0, 2-16:1, 3-18:1) [lipid particle] | several | - | DGA1 | -
arm_r_3267: TAG lipase (1-16:0, 2-16:1, 3-18:1), lipid particle (arm) | triglyceride (1-16:0, 2-16:1, 3-18:1) + H2O -> pmet_r_3267 | lipid particle | - | LDH1 or TGL4 or TGL3 or TGL5 | -
r_3267No1: TAG lipase (1-16:0, 2-16:1, 3-18:1), lipid particle (No1) | 2.2584e-05 prot_P38139 [cytoplasm] + pmet_r_3267 [lipid particle] -> H+ [lipid particle] + oleate [lipid particle] + diglyceride (1-16:0, 2-16:1) [lipid particle] | several | - | LDH1 | -
r_3296No1: DAG lipase (1-16:0, 2-16:1), lipid particle (No1) | diglyceride (1-16:0, 2-16:1) [lipid particle] + H2O [lipid particle] + 2.2584e-05 prot_P40308 [cytoplasm] -> H+ [lipid particle] + palmitoleate [lipid particle] + 1-monoglyceride (16:0) [lipid particle] | several | - | TGL3 | -
r_3308No1: MAG lipase (1-16:0), lipid particle (No1) | H2O [lipid particle] + 1-monoglyceride (16:0) [lipid particle] + 0.00024582 prot_P28321 [cytoplasm] -> H+ [lipid particle] + palmitate [lipid particle] + glycerol [lipid particle] | several | - | YJU3 | -
r_3267No2: TAG lipase (1-16:0, 2-16:1, 3-18:1), lipid particle (No2) | 2.2584e-05 prot_P36165 [cytoplasm] + pmet_r_3267 [lipid particle] -> H+ [lipid particle] + oleate [lipid particle] + diglyceride (1-16:0, 2-16:1) [lipid particle] | several | - | TGL4 | -
r_3267No3: TAG lipase (1-16:0, 2-16:1, 3-18:1), lipid particle (No3) | 2.2584e-05 prot_P40308 [cytoplasm] + pmet_r_3267 [lipid particle] -> H+ [lipid particle] + oleate [lipid particle] + diglyceride (1-16:0, 2-16:1) [lipid particle] | several | - | TGL3 | -
r_3267No4: TAG lipase (1-16:0, 2-16:1, 3-18:1), lipid particle (No4) | 2.2584e-05 prot_Q12043 [cytoplasm] + pmet_r_3267 [lipid particle] -> H+ [lipid particle] + oleate [lipid particle] + diglyceride (1-16:0, 2-16:1) [lipid particle] | several | - | TGL5 | -
r_3266No2: TAG lipase (1-16:0, 2-16:1, 3-18:0), lipid particle (No2) | 2.2584e-05 prot_P36165 [cytoplasm] + pmet_r_3266 [lipid particle] -> H+ [lipid particle] + stearate [lipid particle] + diglyceride (1-16:0, 2-16:1) [lipid particle] | several | - | TGL4 | -
r_3266No3: TAG lipase (1-16:0, 2-16:1, 3-18:0), lipid particle (No3) | 2.2584e-05 prot_P40308 [cytoplasm] + pmet_r_3266 [lipid particle] -> H+ [lipid particle] + stearate [lipid particle] + diglyceride (1-16:0, 2-16:1) [lipid particle] | several | - | TGL3 | -
r_3266No4: TAG lipase (1-16:0, 2-16:1, 3-18:0), lipid particle (No4) | 2.2584e-05 prot_Q12043 [cytoplasm] + pmet_r_3266 [lipid particle] -> H+ [lipid particle] + stearate [lipid particle] + diglyceride (1-16:0, 2-16:1) [lipid particle] | several | - | TGL5 | -
r_3265No2: TAG lipase (1-16:0, 2-16:1, 3-16:1), lipid particle (No2) | 2.2584e-05 prot_P36165 [cytoplasm] + pmet_r_3265 [lipid particle] -> H+ [lipid particle] + palmitoleate [lipid particle] + diglyceride (1-16:0, 2-16:1) [lipid particle] | several | - | TGL4 | -
r_3265No3: TAG lipase (1-16:0, 2-16:1, 3-16:1), lipid particle (No3) | 2.2584e-05 prot_P40308 [cytoplasm] + pmet_r_3265 [lipid particle] -> H+ [lipid particle] + palmitoleate [lipid particle] + diglyceride (1-16:0, 2-16:1) [lipid particle] | several | - | TGL3 | -
r_3265No4: TAG lipase (1-16:0, 2-16:1, 3-16:1), lipid particle (No4) | 2.2584e-05 prot_Q12043 [cytoplasm] + pmet_r_3265 [lipid particle] -> H+ [lipid particle] + palmitoleate [lipid particle] + diglyceride (1-16:0, 2-16:1) [lipid particle] | several | - | TGL5 | -
r_3264No2: TAG lipase (1-16:0, 2-16:1, 3-16:0), lipid particle (No2) | 2.2584e-05 prot_P36165 [cytoplasm] + pmet_r_3264 [lipid particle] -> H+ [lipid particle] + palmitate [lipid particle] + diglyceride (1-16:0, 2-16:1) [lipid particle] | several | - | TGL4 | -
r_3264No3: TAG lipase (1-16:0, 2-16:1, 3-16:0), lipid particle (No3) | pmet_r_3264 [lipid particle] + 2.2584e-05 prot_P40308 [cytoplasm] -> H+ [lipid particle] + palmitate [lipid particle] + diglyceride (1-16:0, 2-16:1) [lipid particle] | several | - | TGL3 | -
r_3264No4: TAG lipase (1-16:0, 2-16:1, 3-16:0), lipid particle (No4) | 2.2584e-05 prot_Q12043 [cytoplasm] + pmet_r_3264 [lipid particle] -> H+ [lipid particle] + palmitate [lipid particle] + diglyceride (1-16:0, 2-16:1) [lipid particle] | several | - | TGL5 | -
r_3264No5: TAG lipase (1-16:0, 2-16:1, 3-16:0), lipid particle (No5) | pmet_r_3264 [lipid particle] + 2.2584e-05 prot_P25641 [cytoplasm] -> H+ [lipid particle] + palmitate [lipid particle] + diglyceride (1-16:0, 2-16:1) [lipid particle] | several | - | ATG15 | -
r_2401No1: diacylglycerol acyltransferase (1-16:0, 2-18:1, 3-16:0), lipid particle (No1) | palmitoyl-CoA [lipid particle] + diglyceride (1-16:0, 2-18:1) [lipid particle] + 0.00030193 prot_Q08650 [cytoplasm] -> CoA [lipid particle] + triglyceride (1-16:0, 2-18:1, 3-16:0) [lipid particle] | several | - | DGA1 | -
arm_r_3280: TAG lipase (1-16:0, 2-18:1, 3-16:0), lipid particle (arm) | triglyceride (1-16:0, 2-18:1, 3-16:0) + H2O -> pmet_r_3280 | lipid particle | - | LDH1 or TGL4 or TGL3 or TGL5 | -
r_3280No1: TAG lipase (1-16:0, 2-18:1, 3-16:0), lipid particle (No1) | 2.2584e-05 prot_P38139 [cytoplasm] + pmet_r_3280 [lipid particle] -> H+ [lipid particle] + palmitate [lipid particle] + diglyceride (1-16:0, 2-18:1) [lipid particle] | several | - | LDH1 | -
r_2409No1: diacylglycerol acyltransferase (1-16:0, 2-18:1, 3-16:1), lipid particle (No1) | palmitoleoyl-CoA(4-) [lipid particle] + diglyceride (1-16:0, 2-18:1) [lipid particle] + 0.00030193 prot_Q08650 [cytoplasm] -> CoA [lipid particle] + triglyceride (1-16:0, 2-18:1, 3-16:1) [lipid particle] | several | - | DGA1 | -
arm_r_3281: TAG lipase (1-16:0, 2-18:1, 3-16:1), lipid particle (arm) | triglyceride (1-16:0, 2-18:1, 3-16:1) + H2O -> pmet_r_3281 | lipid particle | - | LDH1 or TGL4 or TGL3 or TGL5 | -
r_3281No1: TAG lipase (1-16:0, 2-18:1, 3-16:1), lipid particle (No1) | 2.2584e-05 prot_P38139 [cytoplasm] + pmet_r_3281 [lipid particle] -> H+ [lipid particle] + palmitoleate [lipid particle] + diglyceride (1-16:0, 2-18:1) [lipid particle] | several | - | LDH1 | -
r_2417No1: diacylglycerol acyltransferase (1-16:0, 2-18:1, 3-18:0), lipid particle (No1) | stearoyl-CoA [lipid particle] + diglyceride (1-16:0, 2-18:1) [lipid particle] + 0.00030193 prot_Q08650 [cytoplasm] -> CoA [lipid particle] + triglyceride (1-16:0, 2-18:1, 3-18:0) [lipid particle] | several | - | DGA1 | -
arm_r_3282: TAG lipase (1-16:0, 2-18:1, 3-18:0), lipid particle (arm) | triglyceride (1-16:0, 2-18:1, 3-18:0) + H2O -> pmet_r_3282 | lipid particle | - | LDH1 or TGL4 or TGL3 or TGL5 | -
r_3282No1: TAG lipase (1-16:0, 2-18:1, 3-18:0), lipid particle (No1) | 2.2584e-05 prot_P38139 [cytoplasm] + pmet_r_3282 [lipid particle] -> H+ [lipid particle] + stearate [lipid particle] + diglyceride (1-16:0, 2-18:1) [lipid particle] | several | - | LDH1 | -
r_2425No1: diacylglycerol acyltransferase (1-16:0, 2-18:1, 3-18:1), lipid particle (No1) | oleoyl-CoA [lipid particle] + diglyceride (1-16:0, 2-18:1) [lipid particle] + 0.00030193 prot_Q08650 [cytoplasm] -> CoA [lipid particle] + triglyceride (1-16:0, 2-18:1, 3-18:1) [lipid particle] | several | - | DGA1 | -
arm_r_3283: TAG lipase (1-16:0, 2-18:1, 3-18:1), lipid particle (arm) | triglyceride (1-16:0, 2-18:1, 3-18:1) + H2O -> pmet_r_3283 | lipid particle | - | LDH1 or TGL4 or TGL3 or TGL5 | -
r_3283No1: TAG lipase (1-16:0, 2-18:1, 3-18:1), lipid particle (No1) | 2.2584e-05 prot_P38139 [cytoplasm] + pmet_r_3283 [lipid particle] -> H+ [lipid particle] + oleate [lipid particle] + diglyceride (1-16:0, 2-18:1) [lipid particle] | several | - | LDH1 | -
r_3300No1: DAG lipase (1-16:0, 2-18:1), lipid particle (No1) | diglyceride (1-16:0, 2-18:1) [lipid particle] + H2O [lipid particle] + 2.2584e-05 prot_P40308 [cytoplasm] -> H+ [lipid particle] + oleate [lipid particle] + 1-monoglyceride (16:0) [lipid particle] | several | - | TGL3 | -
r_3283No2: TAG lipase (1-16:0, 2-18:1, 3-18:1), lipid particle (No2) | 2.2584e-05 prot_P36165 [cytoplasm] + pmet_r_3283 [lipid particle] -> H+ [lipid particle] + oleate [lipid particle] + diglyceride (1-16:0, 2-18:1) [lipid particle] | several | - | TGL4 | -
r_3283No3: TAG lipase (1-16:0, 2-18:1, 3-18:1), lipid particle (No3) | 2.2584e-05 prot_P40308 [cytoplasm] + pmet_r_3283 [lipid particle] -> H+ [lipid particle] + oleate [lipid particle] + diglyceride (1-16:0, 2-18:1) [lipid particle] | several | - | TGL3 | -
r_3283No4: TAG lipase (1-16:0, 2-18:1, 3-18:1), lipid particle (No4) | 2.2584e-05 prot_Q12043 [cytoplasm] + pmet_r_3283 [lipid particle] -> H+ [lipid particle] + oleate [lipid particle] + diglyceride (1-16:0, 2-18:1) [lipid particle] | several | - | TGL5 | -
r_3282No2: TAG lipase (1-16:0, 2-18:1, 3-18:0), lipid particle (No2) | 2.2584e-05 prot_P36165 [cytoplasm] + pmet_r_3282 [lipid particle] -> H+ [lipid particle] + stearate [lipid particle] + diglyceride (1-16:0, 2-18:1) [lipid particle] | several | - | TGL4 | -
r_3282No3: TAG lipase (1-16:0, 2-18:1, 3-18:0), lipid particle (No3) | 2.2584e-05 prot_P40308 [cytoplasm] + pmet_r_3282 [lipid particle] -> H+ [lipid particle] + stearate [lipid particle] + diglyceride (1-16:0, 2-18:1) [lipid particle] | several | - | TGL3 | -
r_3282No4: TAG lipase (1-16:0, 2-18:1, 3-18:0), lipid particle (No4) | 2.2584e-05 prot_Q12043 [cytoplasm] + pmet_r_3282 [lipid particle] -> H+ [lipid particle] + stearate [lipid particle] + diglyceride (1-16:0, 2-18:1) [lipid particle] | several | - | TGL5 | -
r_3281No2: TAG lipase (1-16:0, 2-18:1, 3-16:1), lipid particle (No2) | 2.2584e-05 prot_P36165 [cytoplasm] + pmet_r_3281 [lipid particle] -> H+ [lipid particle] + palmitoleate [lipid particle] + diglyceride (1-16:0, 2-18:1) [lipid particle] | several | - | TGL4 | -
r_3281No3: TAG lipase (1-16:0, 2-18:1, 3-16:1), lipid particle (No3) | 2.2584e-05 prot_P40308 [cytoplasm] + pmet_r_3281 [lipid particle] -> H+ [lipid particle] + palmitoleate [lipid particle] + diglyceride (1-16:0, 2-18:1) [lipid particle] | several | - | TGL3 | -
r_3281No4: TAG lipase (1-16:0, 2-18:1, 3-16:1), lipid particle (No4) | 2.2584e-05 prot_Q12043 [cytoplasm] + pmet_r_3281 [lipid particle] -> H+ [lipid particle] + palmitoleate [lipid particle] + diglyceride (1-16:0, 2-18:1) [lipid particle] | several | - | TGL5 | -
r_3280No2: TAG lipase (1-16:0, 2-18:1, 3-16:0), lipid particle (No2) | 2.2584e-05 prot_P36165 [cytoplasm] + pmet_r_3280 [lipid particle] -> H+ [lipid particle] + palmitate [lipid particle] + diglyceride (1-16:0, 2-18:1) [lipid particle] | several | - | TGL4 | -
r_3280No3: TAG lipase (1-16:0, 2-18:1, 3-16:0), lipid particle (No3) | 2.2584e-05 prot_P40308 [cytoplasm] + pmet_r_3280 [lipid particle] -> H+ [lipid particle] + palmitate [lipid particle] + diglyceride (1-16:0, 2-18:1) [lipid particle] | several | - | TGL3 | -
r_3280No4: TAG lipase (1-16:0, 2-18:1, 3-16:0), lipid particle (No4) | 2.2584e-05 prot_Q12043 [cytoplasm] + pmet_r_3280 [lipid particle] -> H+ [lipid particle] + palmitate [lipid particle] + diglyceride (1-16:0, 2-18:1) [lipid particle] | several | - | TGL5 | -
r_2402No1: diacylglycerol acyltransferase (1-16:1, 2-16:1, 3-16:0), lipid particle (No1) | palmitoyl-CoA [lipid particle] + diglyceride (1-16:1, 2-16:1) [lipid particle] + 0.00030193 prot_Q08650 [cytoplasm] -> CoA [lipid particle] + triglyceride (1-16:1, 2-16:1, 3-16:0) [lipid particle] | several | - | DGA1 | -
arm_r_3268: TAG lipase (1-16:1, 2-16:1, 3-16:0), lipid particle (arm) | triglyceride (1-16:1, 2-16:1, 3-16:0) + H2O -> pmet_r_3268 | lipid particle | - | LDH1 or TGL4 or TGL3 or TGL5 | -
r_3268No1: TAG lipase (1-16:1, 2-16:1, 3-16:0), lipid particle (No1) | 2.2584e-05 prot_P38139 [cytoplasm] + pmet_r_3268 [lipid particle] -> H+ [lipid particle] + palmitate [lipid particle] + diglyceride (1-16:1, 2-16:1) [lipid particle] | several | - | LDH1 | -
r_2410No1: diacylglycerol acyltransferase (1-16:1, 2-16:1, 3-16:1), lipid particle (No1) | palmitoleoyl-CoA(4-) [lipid particle] + diglyceride (1-16:1, 2-16:1) [lipid particle] + 0.00030193 prot_Q08650 [cytoplasm] -> CoA [lipid particle] + triglyceride (1-16:1, 2-16:1, 3-16:1) [lipid particle] | several | - | DGA1 | -
arm_r_3269: TAG lipase (1-16:1, 2-16:1, 3-16:1), lipid particle (arm) | triglyceride (1-16:1, 2-16:1, 3-16:1) + H2O -> pmet_r_3269 | lipid particle | - | LDH1 or TGL4 or TGL3 or TGL5 | -
r_3269No1: TAG lipase (1-16:1, 2-16:1, 3-16:1), lipid particle (No1) | 2.2584e-05 prot_P38139 [cytoplasm] + pmet_r_3269 [lipid particle] -> H+ [lipid particle] + palmitoleate [lipid particle] + diglyceride (1-16:1, 2-16:1) [lipid particle] | several | - | LDH1 | -
r_2418No1: diacylglycerol acyltransferase (1-16:1, 2-16:1, 3-18:0), lipid particle (No1) | stearoyl-CoA [lipid particle] + diglyceride (1-16:1, 2-16:1) [lipid particle] + 0.00030193 prot_Q08650 [cytoplasm] -> CoA [lipid particle] + triglyceride (1-16:1, 2-16:1, 3-18:0) [lipid particle] | several | - | DGA1 | -
arm_r_3270: TAG lipase (1-16:1, 2-16:1, 3-18:0), lipid particle (arm) | triglyceride (1-16:1, 2-16:1, 3-18:0) + H2O -> pmet_r_3270 | lipid particle | - | LDH1 or TGL4 or TGL3 or TGL5 | -
r_3270No1: TAG lipase (1-16:1, 2-16:1, 3-18:0), lipid particle (No1) | 2.2584e-05 prot_P38139 [cytoplasm] + pmet_r_3270 [lipid particle] -> H+ [lipid particle] + stearate [lipid particle] + diglyceride (1-16:1, 2-16:1) [lipid particle] | several | - | LDH1 | -
r_2426No1: diacylglycerol acyltransferase (1-16:1, 2-16:1, 3-18:1), lipid particle (No1) | oleoyl-CoA [lipid particle] + diglyceride (1-16:1, 2-16:1) [lipid particle] + 0.00030193 prot_Q08650 [cytoplasm] -> CoA [lipid particle] + triglyceride (1-16:1, 2-16:1, 3-18:1) [lipid particle] | several | - | DGA1 | -
arm_r_3271: TAG lipase (1-16:1, 2-16:1, 3-18:1), lipid particle (arm) | triglyceride (1-16:1, 2-16:1, 3-18:1) + H2O -> pmet_r_3271 | lipid particle | - | LDH1 or TGL4 or TGL3 or TGL5 | -
r_3271No1: TAG lipase (1-16:1, 2-16:1, 3-18:1), lipid particle (No1) | 2.2584e-05 prot_P38139 [cytoplasm] + pmet_r_3271 [lipid particle] -> H+ [lipid particle] + oleate [lipid particle] + diglyceride (1-16:1, 2-16:1) [lipid particle] | several | - | LDH1 | -
arm_r_3297: DAG lipase (1-16:1, 2-16:1), lipid particle (arm) | diglyceride (1-16:1, 2-16:1) + H2O -> pmet_r_3297 | lipid particle | - | ATG15 or TGL3 | -
r_3297No1: DAG lipase (1-16:1, 2-16:1), lipid particle (No1) | 2.2584e-05 prot_P25641 [cytoplasm] + pmet_r_3297 [lipid particle] -> H+ [lipid particle] + palmitoleate [lipid particle] + 1-monoglyceride (16:1) [lipid particle] | several | - | ATG15 | -
r_3309No1: MAG lipase (1-16:1), lipid particle (No1) | H2O [lipid particle] + 1-monoglyceride (16:1) [lipid particle] + 0.00024582 prot_P28321 [cytoplasm] -> H+ [lipid particle] + palmitoleate [lipid particle] + glycerol [lipid particle] | several | - | YJU3 | -
r_3297No2: DAG lipase (1-16:1, 2-16:1), lipid particle (No2) | 2.2584e-05 prot_P40308 [cytoplasm] + pmet_r_3297 [lipid particle] -> H+ [lipid particle] + palmitoleate [lipid particle] + 1-monoglyceride (16:1) [lipid particle] | several | - | TGL3 | -
r_3271No2: TAG lipase (1-16:1, 2-16:1, 3-18:1), lipid particle (No2) | 2.2584e-05 prot_P36165 [cytoplasm] + pmet_r_3271 [lipid particle] -> H+ [lipid particle] + oleate [lipid particle] + diglyceride (1-16:1, 2-16:1) [lipid particle] | several | - | TGL4 | -
r_3271No3: TAG lipase (1-16:1, 2-16:1, 3-18:1), lipid particle (No3) | 2.2584e-05 prot_P40308 [cytoplasm] + pmet_r_3271 [lipid particle] -> H+ [lipid particle] + oleate [lipid particle] + diglyceride (1-16:1, 2-16:1) [lipid particle] | several | - | TGL3 | -
r_3271No4: TAG lipase (1-16:1, 2-16:1, 3-18:1), lipid particle (No4) | 2.2584e-05 prot_Q12043 [cytoplasm] + pmet_r_3271 [lipid particle] -> H+ [lipid particle] + oleate [lipid particle] + diglyceride (1-16:1, 2-16:1) [lipid particle] | several | - | TGL5 | -
r_3270No2: TAG lipase (1-16:1, 2-16:1, 3-18:0), lipid particle (No2) | 2.2584e-05 prot_P36165 [cytoplasm] + pmet_r_3270 [lipid particle] -> H+ [lipid particle] + stearate [lipid particle] + diglyceride (1-16:1, 2-16:1) [lipid particle] | several | - | TGL4 | -
r_3270No3: TAG lipase (1-16:1, 2-16:1, 3-18:0), lipid particle (No3) | 2.2584e-05 prot_P40308 [cytoplasm] + pmet_r_3270 [lipid particle] -> H+ [lipid particle] + stearate [lipid particle] + diglyceride (1-16:1, 2-16:1) [lipid particle] | several | - | TGL3 | -
r_3270No4: TAG lipase (1-16:1, 2-16:1, 3-18:0), lipid particle (No4) | 2.2584e-05 prot_Q12043 [cytoplasm] + pmet_r_3270 [lipid particle] -> H+ [lipid particle] + stearate [lipid particle] + diglyceride (1-16:1, 2-16:1) [lipid particle] | several | - | TGL5 | -
r_3269No2: TAG lipase (1-16:1, 2-16:1, 3-16:1), lipid particle (No2) | 2.2584e-05 prot_P36165 [cytoplasm] + pmet_r_3269 [lipid particle] -> H+ [lipid particle] + palmitoleate [lipid particle] + diglyceride (1-16:1, 2-16:1) [lipid particle] | several | - | TGL4 | -
r_3269No3: TAG lipase (1-16:1, 2-16:1, 3-16:1), lipid particle (No3) | 2.2584e-05 prot_P40308 [cytoplasm] + pmet_r_3269 [lipid particle] -> H+ [lipid particle] + palmitoleate [lipid particle] + diglyceride (1-16:1, 2-16:1) [lipid particle] | several | - | TGL3 | -
r_3269No4: TAG lipase (1-16:1, 2-16:1, 3-16:1), lipid particle (No4) | 2.2584e-05 prot_Q12043 [cytoplasm] + pmet_r_3269 [lipid particle] -> H+ [lipid particle] + palmitoleate [lipid particle] + diglyceride (1-16:1, 2-16:1) [lipid particle] | several | - | TGL5 | -
r_3268No2: TAG lipase (1-16:1, 2-16:1, 3-16:0), lipid particle (No2) | 2.2584e-05 prot_P36165 [cytoplasm] + pmet_r_3268 [lipid particle] -> H+ [lipid particle] + palmitate [lipid particle] + diglyceride (1-16:1, 2-16:1) [lipid particle] | several | - | TGL4 | -
r_3268No3: TAG lipase (1-16:1, 2-16:1, 3-16:0), lipid particle (No3) | 2.2584e-05 prot_P40308 [cytoplasm] + pmet_r_3268 [lipid particle] -> H+ [lipid particle] + palmitate [lipid particle] + diglyceride (1-16:1, 2-16:1) [lipid particle] | several | - | TGL3 | -